AGORA2 Escherichia coli LCT EC106: Benzoate degradation
Organism: Escherichia coli LCT EC106
3 reactions and 2 genes.

reaction | equation | compartment | EC | gene rule | PMID
3OXCOAT: 3-oxoadipyl-CoA thiolase | CoA + 3-Oxoadipyl-CoA => Acetyl-CoA + Succinyl-CoA | cytosol | 2.3.1.174 | - | -
BZDIOLDH: 1,2-dihydrodihydroxybenzoate dehydrogenase | cis-1,2-dihydroxycyclohexa-3,5-diene-1-carboxylate + NAD+ => Catechol + CO2 + H+ + NADH | cytosol | 1.3.1.25 | WP_000347672.1 | -
BZLFCL: benzoylformate carboxy-lyase | Benzoylformate + H+ <=> Benzaldehyde + CO2 | cytosol | - | UW5_RS0109935 | -